One subsystem of 1033743.3 (emmamglass/ProbioticsAndWomensHealth), a genome-scale metabolic model of Paenibacillus senegalensis JC66: 5 reactions and 4 genes.
The model file names no subsystems; reactions are grouped by the subsystem or pathway that their identifiers have in BiGG, VMH, KEGG or MetaCyc, so a group may be only a fragment of its pathway.
Gene identifiers with a prefix, such as gtl:EP073_02575, appear to be sequence matches in KEGG and can belong to other species.

reaction | equation | compartment | EC | gene rule | PMID
rxn02527 | Butanal + NADH + H+ <-> n-Butanol + NAD | cytosol | 1.1.1.- | gtl:EP073_02575 or psub:Pelsub_P2959 | -
ENZRXN-201-RXN | NADPH + H+ + Butanal <-> NADP + n-Butanol | cytosol | 1.1.1.- | gtl:EP073_02575 or psub:Pelsub_P2959 | -
(R)-Malate:NAD+ oxidoreductase (decarboxylating) | D-Malate + NAD <-> NADH + CO2 + Pyruvate | cytosol | 1.1.1.83 | lys:LBYS11_04325 | -
(S,S)-Butane-2,3-diol:NAD+ oxidoreductase | (S,S)-2,3-Butanediol + NAD <-> NADH + H+ + ACTN | cytosol | 1.1.1.76 | kgy:EHF36_08990 | -
Acetoin:NAD+ oxidoreductase | ACTN + NAD <-> DTYL + NADH + H+ | cytosol | 1.1.1.-, 1.1.1.304, 1.1.1.5 | kgy:EHF36_08990 | -

Subsystem: Butanoate metabolism